Pathway: Ribosome - Yersinia pseudotuberculosis YPIII (serotype O:3)
KEGG pathway ypy03010
Organism: Yersinia pseudotuberculosis YPIII (serotype O:3) (Prokaryotes > Bacteria > Enterobacteria > Yersinia)
Projected from a reference pathway through KEGG orthologs, so not all of it need apply to this organism.
Class: Genetic Information Processing > Translation

Genes
* YPK_2668: ribosomal protein S1 [K02945]
* YPK_1066: ribosomal protein S2 [K02967]
* YPK_0289: ribosomal protein S3 [K02982]
* YPK_0307: ribosomal protein S4 [K02986]
* YPK_0300: ribosomal protein S5 [K02988]
* YPK_3784: ribosomal protein S6 [K02990]
* YPK_0276: ribosomal protein S7 [K02992]
* YPK_0297: ribosomal protein S8 [K02994]
* YPK_0525: ribosomal protein S9 [K02996]
* YPK_0282: ribosomal protein S10 [K02946]
* YPK_0306: ribosomal protein S11 [K02948]
* YPK_0275: ribosomal protein S12 [K02950]
* YPK_0305: ribosomal protein S13 [K02952]
* YPK_0296: ribosomal protein S14 [K02954]
* YPK_3727: ribosomal protein S15 [K02956]
* YPK_3364: ribosomal protein S16 [K02959]
* YPK_0292: ribosomal protein S17 [K02961]
* YPK_3782: ribosomal protein S18 [K02963]
* YPK_0287: ribosomal protein S19 [K02965]
* YPK_3590: ribosomal protein S20 [K02968]
* YPK_0636: ribosomal protein S21 [K02970]
* YPK_0336: ribosomal protein L1 [K02863]
* YPK_0286: ribosomal protein L2 [K02886]
* YPK_0283: ribosomal protein L3 [K02906]
* YPK_0284: ribosomal protein L4/L1e [K02926]
* YPK_0295: ribosomal protein L5 [K02931]
* YPK_0298: ribosomal protein L6 [K02933]
* YPK_0338: ribosomal protein L7/L12 [K02935]
* YPK_3781: ribosomal protein L9 [K02939]
* YPK_0337: ribosomal protein L10 [K02864]
* YPK_0335: ribosomal protein L11 [K02867]
* YPK_0524: ribosomal protein L13 [K02871]
* YPK_0293: ribosomal protein L14 [K02874]
* YPK_0302: ribosomal protein L15 [K02876]
* YPK_0290: ribosomal protein L16 [K02878]
* YPK_0309: ribosomal protein L17 [K02879]
* YPK_0299: ribosomal protein L18 [K02881]
* YPK_3361: ribosomal protein L19 [K02884]
* YPK_1823: ribosomal protein L20 [K02887]
* YPK_3757: ribosomal protein L21 [K02888]
* YPK_0288: ribosomal protein L22 [K02890]
* YPK_0285: Ribosomal protein L25/L23 [K02892]
* YPK_0294: ribosomal protein L24 [K02895]
* YPK_2795: ribosomal protein L25 [K02897]
* YPK_3756: ribosomal protein L27 [K02899]
* YPK_4154: ribosomal protein L28 [K02902]
* YPK_0291: ribosomal protein L29 [K02904]
* YPK_0301: ribosomal protein L30 [K02907]
* YPK_4098: ribosomal protein L31 [K02909]
* YPK_3210: ribosomal protein L31 [K02909]
* YPK_1682: ribosomal protein L32 [K02911]
* YPK_4153: ribosomal protein L33 [K02913]
* YPK_4249: ribosomal protein L34 [K02914]
* YPK_1822: ribosomal protein L35 [K02916]
* YPK_3211: ribosomal protein L36 [K02919]
* YPK_0304: ribosomal protein L36 [K02919]
* YPK_R0085: 16S ribosomal RNA [K01977]
* YPK_R0089: 16S ribosomal RNA [K01977]
* YPK_R0090: 16S ribosomal RNA [K01977]
* YPK_R0091: 16S ribosomal RNA [K01977]
* YPK_R0086: 16S ribosomal RNA [K01977]
* YPK_R0087: 16S ribosomal RNA [K01977]
* YPK_R0088: 16S ribosomal RNA [K01977]
* YPK_R0098: 23S ribosomal RNA [K01980]
* YPK_R0094: 23S ribosomal RNA [K01980]
* YPK_R0097: 23S ribosomal RNA [K01980]
* YPK_R0096: 23S ribosomal RNA [K01980]
* YPK_R0095: 23S ribosomal RNA [K01980]
* YPK_R0092: 23S ribosomal RNA [K01980]
* YPK_R0093: 23S ribosomal RNA [K01980]
